Valine, leucine and isoleucine biosynthesis in Bos taurus
Subsystem of Path2Models BMID000000140566, a genome-scale metabolic model of Bos taurus. It holds 7 reactions and 7 genes.
The model assigns no subsystems; reactions are grouped by the KEGG pathway of their KEGG reaction, so a group may be only a fragment of its pathway. Arrows are two-way because the pipeline did not curate directions.

1. L-leucine:NAD+ oxidoreductase (deaminating) (MNXR5732_i), EC 1.4.1.9
   H(+) + NADH(2-) + NH4(+) + 4-methyl-2-oxopentanoate ⇌ L-leucine zwitterion + H2O + NAD(+)  (intracellular)
   Genes: BCAT2 or BCAT1
   KEGG R01088

2. L-Leucine:2-oxoglutarate aminotransferase (MNXR31792_i), EC 2.6.1.42, 2.6.1.6, 2.6.1.67
   4-methyl-2-oxopentanoate + L-glutamate ⇌ L-leucine zwitterion + 2-oxoglutarate  (intracellular)
   Genes: BCAT2 or BCAT1 or MetaCyc_505926_MONOMER or MetaCyc_281643_MONOMER
   KEGG R01090

3. L-Valine:2-oxoglutarate aminotransferase (MNXR32586_i), EC 2.6.1.42, 2.6.1.6
   3-methyl-2-oxobutanoate + L-glutamate ⇌ L-valine zwitterion + 2-oxoglutarate  (intracellular)
   Genes: BCAT2 or BCAT1 or MetaCyc_505926_MONOMER or MetaCyc_281643_MONOMER
   KEGG R01214

4. L-Isoleucine:2-oxoglutarate aminotransferase (MNXR31743_i), EC 2.6.1.42, 2.6.1.67
   2-oxoglutarate + L-isoleucine zwitterion ⇌ (S)-3-methyl-2-oxovalerate + L-glutamate  (intracellular)
   Genes: BCAT2 or BCAT1 or 520692 or LOC782545 or MetaCyc_505926_MONOMER or MetaCyc_281643_MONOMER
   KEGG R02199

5. L-Valine:pyruvate aminotransferase (MNXR5342_i), EC 2.6.1.66
   3-methyl-2-oxobutanoate + L-alanine zwitterion ⇌ L-valine zwitterion + pyruvate  (intracellular)
   Genes: BCAT2 or BCAT1
   KEGG R01215

6. pyruvate:2-oxobutanoate acetaldehydetransferase (decarboxylating) (MNXR385_i), EC 2.2.1.6, 4.1.3.18
   H(+) + 2-oxobutanoate + pyruvate ⇌ (S)-2-hydroxy-2-ethyl-3-oxobutanoate + CO(2)  (intracellular)
   Genes: MetaCyc_506955_MONOMER
   KEGG R08648

7. L-Valine:NAD+ oxidoreductase(deaminating) (MNXR14818_i), EC 1.4.1.23, 1.4.1.9
   H(+) + NADH(2-) + NH4(+) + 3-methyl-2-oxobutanoate ⇌ L-valine zwitterion + H2O + NAD(+)  (intracellular)
   Genes: BCAT2 or BCAT1
   KEGG R01434

Genes: BCAT2, BCAT1, MetaCyc_505926_MONOMER, MetaCyc_281643_MONOMER, 520692, LOC782545, MetaCyc_506955_MONOMER